Metabolic pathways - Azotobacter vinelandii CA6 (part 3 of 10)
KEGG pathway avd01100
Organism: Azotobacter vinelandii CA6 (Prokaryotes > Bacteria > other Gammaproteobacteria > Azotobacter)
Derived from the reference map by orthology, which does not show that the pathway is active here.

[Riboflavin biosynthesis, plants and bacteria, GTP => riboflavin/FMN/FAD (module M00125, complete in this genome)]
(7) 6,7-Dimethyl-8-(D-ribityl)lumazine <=> Riboflavin. 2 6,7-Dimethyl-8-(D-ribityl)lumazine <=> Riboflavin + 5-Amino-6-(1-D-ribitylamino)uracil (R00066, EC 2.5.1.9). Catalysed by riboflavin synthase: ribE (AvCA6_06730).
(8) Riboflavin <=> FMN. ATP + Riboflavin <=> ADP + FMN (R00549, EC 2.7.1.26). Catalysed by riboflavin kinase / FMN adenylyltransferase: ribF (AvCA6_11770).
(9) FMN <=> FAD. ATP + FMN <=> Diphosphate + FAD (R00161, EC 2.7.7.2). Catalysed by riboflavin kinase / FMN adenylyltransferase: ribF.

[Histidine biosynthesis, PRPP => histidine (module M00026, complete in this genome)]
(1) 5-Phospho-alpha-D-ribose 1-diphosphate <=> 1-(5-Phospho-D-ribosyl)-ATP. 1-(5-Phospho-D-ribosyl)-ATP + Diphosphate <=> ATP + 5-Phospho-alpha-D-ribose 1-diphosphate (R01071, EC 2.4.2.17). Catalysed by ATP phosphoribosyltransferase: hisG (AvCA6_12920); ATP phosphoribosyltransferase regulatory subunit: hisZ (AvCA6_07590).
(2) 1-(5-Phospho-D-ribosyl)-ATP <=> Phosphoribosyl-AMP. 1-(5-Phospho-D-ribosyl)-ATP + H2O <=> Phosphoribosyl-AMP + Diphosphate (R04035, EC 3.6.1.31). Catalysed by phosphoribosyl-ATP pyrophosphohydrolase: hisE (AvCA6_45450).
(3) Phosphoribosyl-AMP <=> 5-(5-Phospho-D-ribosylaminoformimino)-1-(5-phosphoribosyl)-imidazole-4-carboxamide. Phosphoribosyl-AMP + H2O <=> 5-(5-Phospho-D-ribosylaminoformimino)-1-(5-phosphoribosyl)-imidazole-4-carboxamide (R04037, EC 3.5.4.19). Catalysed by phosphoribosyl-AMP cyclohydrolase: hisI (AvCA6_45440).
(4) 5-(5-Phospho-D-ribosylaminoformimino)-1-(5-phosphoribosyl)-imidazole-4-carboxamide <=> N-(5'-Phospho-D-1'-ribulosylformimino)-5-amino-1-(5''-phospho-D-ribosyl)-4-imidazolecarboxamide (R04640, EC 5.3.1.16). Catalysed by phosphoribosylformimino-5-aminoimidazole carboxamide ribotide isomerase: hisA (AvCA6_04620).
(5) N-(5'-Phospho-D-1'-ribulosylformimino)-5-amino-1-(5''-phospho-D-ribosyl)-4-imidazolecarboxamide <=> D-erythro-1-(Imidazol-4-yl)glycerol 3-phosphate. N-(5'-Phospho-D-1'-ribulosylformimino)-5-amino-1-(5''-phospho-D-ribosyl)-4-imidazolecarboxamide + L-Glutamine <=> D-erythro-1-(Imidazol-4-yl)glycerol 3-phosphate + 1-(5'-Phosphoribosyl)-5-amino-4-imidazolecarboxamide + L-Glutamate (R04558, EC 4.3.2.10). Catalysed by imidazole glycerol-phosphate synthase subunit HisF: hisF (AvCA6_04630); imidazole glycerol-phosphate synthase subunit HisH: hisH (AvCA6_04600).
(6) D-erythro-1-(Imidazol-4-yl)glycerol 3-phosphate <=> 3-(Imidazol-4-yl)-2-oxopropyl phosphate. D-erythro-1-(Imidazol-4-yl)glycerol 3-phosphate <=> 3-(Imidazol-4-yl)-2-oxopropyl phosphate + H2O (R03457, EC 4.2.1.19). Catalysed by imidazoleglycerol-phosphate dehydratase: hisB (AvCA6_04590).
(7) 3-(Imidazol-4-yl)-2-oxopropyl phosphate <=> L-Histidinol phosphate. L-Histidinol phosphate + 2-Oxoglutarate <=> 3-(Imidazol-4-yl)-2-oxopropyl phosphate + L-Glutamate (R03243, EC 2.6.1.9). Catalysed by histidinol-phosphate aminotransferase: hisC (AvCA6_12940), hisC2 (AvCA6_15840).
(8) L-Histidinol phosphate <=> L-Histidinol. Reaction R03013. No gene is listed for this step.
(9) L-Histidinol <=> L-Histidinal. L-Histidinol + NAD+ <=> L-Histidinal + NADH + H+ (R03012, EC 1.1.1.23). Catalysed by histidinol dehydrogenase: hisD (AvCA6_12930).
(10) L-Histidinal <=> L-Histidine. L-Histidinal + H2O + NAD+ <=> L-Histidine + NADH + H+ (R01163, EC 1.1.1.23). Catalysed by histidinol dehydrogenase: hisD.

[Leucine degradation, leucine => acetoacetate + acetyl-CoA (module M00036, complete in this genome)]
(1) L-Leucine <=> 4-Methyl-2-oxopentanoate. L-Leucine + 2-Oxoglutarate <=> 4-Methyl-2-oxopentanoate + L-Glutamate (R01090, EC 2.6.1.42). Catalysed by branched-chain amino acid aminotransferase: ilvE.
(2) 4-Methyl-2-oxopentanoate + Enzyme N6-(lipoyl)lysine => [Dihydrolipoyllysine-residue (2-methylpropanoyl)transferase] S-(3-methylbutanoyl)dihydrolipoyllysine. 4-Methyl-2-oxopentanoate + Thiamin diphosphate <=> 3-Methyl-1-hydroxybutyl-ThPP + CO2 (R07601, EC 1.2.4.4). Catalysed by 2-oxoisovalerate dehydrogenase E1 component subunit alpha: AvCA6_10770; 2-oxoisovalerate dehydrogenase E1 component subunit beta: AvCA6_10780. Then: 3-Methyl-1-hydroxybutyl-ThPP + Enzyme N6-(lipoyl)lysine <=> [Dihydrolipoyllysine-residue (2-methylpropanoyl)transferase] S-(3-methylbutanoyl)dihydrolipoyllysine + Thiamin diphosphate (R07602, EC 1.2.4.4). Catalysed by 2-oxoisovalerate dehydrogenase E1 component subunit alpha: AvCA6_10770; 2-oxoisovalerate dehydrogenase E1 component subunit beta: AvCA6_10780.
(3) [Dihydrolipoyllysine-residue (2-methylpropanoyl)transferase] S-(3-methylbutanoyl)dihydrolipoyllysine <=> 3-Methylbutanoyl-CoA + Enzyme N6-(dihydrolipoyl)lysine. 3-Methylbutanoyl-CoA + Enzyme N6-(dihydrolipoyl)lysine <=> CoA + [Dihydrolipoyllysine-residue (2-methylpropanoyl)transferase] S-(3-methylbutanoyl)dihydrolipoyllysine (R04097, EC 2.3.1.168). Catalysed by 2-oxoisovalerate dehydrogenase E2 component (dihydrolipoyl transacylase): AvCA6_10790.
(4) Enzyme N6-(dihydrolipoyl)lysine <=> Enzyme N6-(lipoyl)lysine. Reaction R07618 (lpdA), as in step 6 of module M00009.
(5) From the product of step 3: 3-Methylbutanoyl-CoA <=> 3-Methylcrotonyl-CoA. 3-Methylbutanoyl-CoA + FAD <=> 3-Methylcrotonyl-CoA + FADH2 (R04095, EC 1.3.8.4). Catalysed by isovaleryl-CoA dehydrogenase: AvCA6_49560.
(6) 3-Methylcrotonyl-CoA <=> 3-Methylglutaconyl-CoA. ATP + 3-Methylcrotonyl-CoA + HCO3- <=> ADP + Orthophosphate + 3-Methylglutaconyl-CoA (R04138, EC 6.4.1.4). Catalysed by 3-methylcrotonyl-CoA carboxylase alpha subunit: accC (AvCA6_49520); 3-methylcrotonyl-CoA carboxylase beta subunit: AvCA6_49550.
(7) 3-Methylglutaconyl-CoA <=> (S)-3-Hydroxy-3-methylglutaryl-CoA. (S)-3-Hydroxy-3-methylglutaryl-CoA <=> 3-Methylglutaconyl-CoA + H2O (R02085, EC 4.2.1.18). Catalysed by methylglutaconyl-CoA hydratase: AvCA6_49530.
(8) (S)-3-Hydroxy-3-methylglutaryl-CoA <=> Acetoacetate. (S)-3-Hydroxy-3-methylglutaryl-CoA <=> Acetyl-CoA + Acetoacetate (R01360, EC 4.1.3.4). Catalysed by hydroxymethylglutaryl-CoA lyase: AvCA6_25990, AvCA6_49510.

[Ubiquinone biosynthesis, prokaryotes, chorismate (+ polyprenyl-PP) => ubiquinol (module M00117, complete in this genome)]
(1) Chorismate <=> 4-Hydroxybenzoate. 4-Hydroxybenzoate + Pyruvate <=> Chorismate (R01302, EC 4.1.3.40). Catalysed by chorismate lyase: ubiC (AvCA6_48500).
(2) 4-Hydroxybenzoate + all-trans-Polyprenyl diphosphate <=> 4-Hydroxy-3-polyprenylbenzoate. all-trans-Polyprenyl diphosphate + 4-Hydroxybenzoate <=> 4-Hydroxy-3-polyprenylbenzoate + Diphosphate (R05000, EC 2.5.1.39). Catalysed by 4-hydroxybenzoate polyprenyltransferase: ubiA (AvCA6_48510).
(3) 4-Hydroxy-3-polyprenylbenzoate <=> 2-Polyprenylphenol. 2-Polyprenylphenol + CO2 <=> 4-Hydroxy-3-polyprenylbenzoate (R04985, EC 4.1.1.98). Catalysed by 4-hydroxy-3-polyprenylbenzoate decarboxylase: ubiD (AvCA6_47400); flavin prenyltransferase: ubiX (AvCA6_08040).
(4) 2-Polyprenylphenol <=> 2-Polyprenyl-6-hydroxyphenol. 2-Polyprenylphenol + NADPH + H+ + Oxygen <=> 2-Polyprenyl-6-hydroxyphenol + NADP+ + H2O (R08768, EC 1.14.13.240). Catalysed by 2-polyprenylphenol 6-hydroxylase: ubiF (AvCA6_47310).
(5) 2-Polyprenyl-6-hydroxyphenol <=> 2-Polyprenyl-6-methoxyphenol. 2-Polyprenyl-6-hydroxyphenol + S-Adenosyl-L-methionine <=> 2-Polyprenyl-6-methoxyphenol + S-Adenosyl-L-homocysteine (R08769, EC 2.1.1.222). Catalysed by 2-polyprenyl-6-hydroxyphenyl methylase / 3-demethylubiquinone-9 3-methyltransferase: ubiG (AvCA6_15760).
(6) 2-Polyprenyl-6-methoxyphenol <=> 2-Methoxy-6-all-trans-polyprenyl-1,4-benzoquinol. 2-Polyprenyl-6-methoxyphenol + Oxygen <=> 2-Methoxy-6-all-trans-polyprenyl-1,4-benzoquinol + H2O (R12658, EC 1.14.13.-). Catalysed by 2-octaprenyl-6-methoxyphenol hydroxylase: ubiH (AvCA6_47320).
(7) 2-Methoxy-6-all-trans-polyprenyl-1,4-benzoquinol <=> 5-Methoxy-2-methyl-3-(all-trans-polyprenyl)benzene-1,4-diol. S-Adenosyl-L-methionine + 2-Methoxy-6-all-trans-polyprenyl-1,4-benzoquinol <=> S-Adenosyl-L-homocysteine + 5-Methoxy-2-methyl-3-(all-trans-polyprenyl)benzene-1,4-diol (R09737, EC 2.1.1.201). Catalysed by demethylmenaquinone methyltransferase / 2-methoxy-6-polyprenyl-1,4-benzoquinol methylase: ubiE (AvCA6_45410).
(8) 5-Methoxy-2-methyl-3-(all-trans-polyprenyl)benzene-1,4-diol <=> 3-Demethylubiquinol. 5-Methoxy-2-methyl-3-(all-trans-polyprenyl)benzene-1,4-diol + Reduced acceptor + Oxygen <=> 3-Demethylubiquinol + Acceptor + H2O (R12067, EC 1.14.99.60). Catalysed by 3-demethoxyubiquinol 3-hydroxylase: coq7 (AvCA6_46070).
(9) 3-Demethylubiquinol <=> Ubiquinol. S-Adenosyl-L-methionine + 3-Demethylubiquinol <=> S-Adenosyl-L-homocysteine + Ubiquinol (R12657, EC 2.1.1.64). Catalysed by 2-polyprenyl-6-hydroxyphenyl methylase / 3-demethylubiquinone-9 3-methyltransferase: ubiG.

[C5 isoprenoid biosynthesis, non-mevalonate pathway (module M00096, complete in this genome)]
(1) D-Glyceraldehyde 3-phosphate + Pyruvate <=> 1-Deoxy-D-xylulose 5-phosphate. Pyruvate + D-Glyceraldehyde 3-phosphate <=> 1-Deoxy-D-xylulose 5-phosphate + CO2 (R05636, EC 2.2.1.7). Catalysed by 1-deoxy-D-xylulose-5-phosphate synthase: dxs-1 (AvCA6_07870), dxs-2 (AvCA6_20590).
(2) 1-Deoxy-D-xylulose 5-phosphate <=> 2-C-Methyl-D-erythritol 4-phosphate. 2-C-Methyl-D-erythritol 4-phosphate + NADP+ <=> 1-Deoxy-D-xylulose 5-phosphate + NADPH + H+ (R05688, EC 1.1.1.267). Catalysed by 1-deoxy-D-xylulose-5-phosphate reductoisomerase: dxr (AvCA6_38930).
(3) 2-C-Methyl-D-erythritol 4-phosphate <=> 4-(Cytidine 5'-diphospho)-2-C-methyl-D-erythritol. 2-C-Methyl-D-erythritol 4-phosphate + CTP <=> 4-(Cytidine 5'-diphospho)-2-C-methyl-D-erythritol + Diphosphate (R05633, EC 2.7.7.60). Catalysed by 2-C-methyl-D-erythritol 4-phosphate cytidylyltransferase: ispD (AvCA6_38770).
(4) 4-(Cytidine 5'-diphospho)-2-C-methyl-D-erythritol <=> 2-Phospho-4-(cytidine 5'-diphospho)-2-C-methyl-D-erythritol. 4-(Cytidine 5'-diphospho)-2-C-methyl-D-erythritol + ATP <=> 2-Phospho-4-(cytidine 5'-diphospho)-2-C-methyl-D-erythritol + ADP (R05634, EC 2.7.1.148). Catalysed by 4-diphosphocytidyl-2-C-methyl-D-erythritol kinase: ipk (AvCA6_41510).
(5) 2-Phospho-4-(cytidine 5'-diphospho)-2-C-methyl-D-erythritol <=> 2-C-Methyl-D-erythritol 2,4-cyclodiphosphate. 2-Phospho-4-(cytidine 5'-diphospho)-2-C-methyl-D-erythritol <=> 2-C-Methyl-D-erythritol 2,4-cyclodiphosphate + CMP (R05637, EC 4.6.1.12). Catalysed by 2-C-methyl-D-erythritol 2,4-cyclodiphosphate synthase: ispF (AvCA6_38730).
(6) 2-C-Methyl-D-erythritol 2,4-cyclodiphosphate <=> 1-Hydroxy-2-methyl-2-butenyl 4-diphosphate. 2-C-Methyl-D-erythritol 2,4-cyclodiphosphate + 2 Reduced ferredoxin <=> 1-Hydroxy-2-methyl-2-butenyl 4-diphosphate + H2O + 2 Oxidized ferredoxin (R08689, EC 1.17.7.1). Catalysed by (E)-4-hydroxy-3-methylbut-2-enyl-diphosphate synthase: ispG (AvCA6_40290). Alternatively: 1-Hydroxy-2-methyl-2-butenyl 4-diphosphate + H2O + Oxidized flavodoxin <=> 2-C-Methyl-D-erythritol 2,4-cyclodiphosphate + Reduced flavodoxin (R10859, EC 1.17.7.3). Catalysed by (E)-4-hydroxy-3-methylbut-2-enyl-diphosphate synthase: ispG.
(7) 1-Hydroxy-2-methyl-2-butenyl 4-diphosphate <=> Isopentenyl diphosphate. 1-Hydroxy-2-methyl-2-butenyl 4-diphosphate + 2 Reduced ferredoxin + 2 H+ <=> Isopentenyl diphosphate + 2 Oxidized ferredoxin + H2O (R05884, EC 1.17.7.4). Catalysed by 4-hydroxy-3-methylbut-2-en-1-yl diphosphate reductase: ispH (AvCA6_11810).
(8) Isopentenyl diphosphate <=> Dimethylallyl diphosphate (R01123, EC 5.3.3.2). Catalysed by isopentenyl-diphosphate Delta-isomerase: idi (AvCA6_20640).

[Deoxyribonucleotide biosynthesis, ADP/GDP/CDP/UDP => dATP/dGTP/dCTP/dUTP (module M00053, complete in this genome)]
(1) ADP <=> dADP. dADP + Thioredoxin disulfide + H2O <=> Thioredoxin + ADP (R02017, EC 1.17.4.1). Catalysed by ribonucleoside-diphosphate reductase alpha chain: AvCA6_00810, nrdA (AvCA6_33290); ribonucleoside-diphosphate reductase beta chain: nrdB (AvCA6_33300).
(2) dADP <=> dATP. ATP + dADP <=> ADP + dATP (R01137, EC 2.7.4.6). Catalysed by nucleoside-diphosphate kinase: ndk (AvCA6_40330).
(3) New starting compound: GDP <=> dGDP. dGDP + Thioredoxin disulfide + H2O <=> GDP + Thioredoxin (R02019, EC 1.17.4.1). Catalysed by ribonucleoside-diphosphate reductase alpha chain: AvCA6_00810, nrdA; ribonucleoside-diphosphate reductase beta chain: nrdB.
(4) dGDP <=> dGTP. ATP + dGDP <=> ADP + dGTP (R01857, EC 2.7.4.6). Catalysed by nucleoside-diphosphate kinase: ndk.
(5) New starting compound: CDP <=> dCDP. dCDP + Thioredoxin disulfide + H2O <=> Thioredoxin + CDP (R02024, EC 1.17.4.1). Catalysed by ribonucleoside-diphosphate reductase alpha chain: AvCA6_00810, nrdA; ribonucleoside-diphosphate reductase beta chain: nrdB.
(6) dCDP <=> dCTP. ATP + dCDP <=> ADP + dCTP (R02326, EC 2.7.4.6). Catalysed by nucleoside-diphosphate kinase: ndk.
(7) New starting compound: UDP <=> dUDP. dUDP + Thioredoxin disulfide + H2O <=> Thioredoxin + UDP (R02018, EC 1.17.4.1). Catalysed by ribonucleoside-diphosphate reductase alpha chain: AvCA6_00810, nrdA; ribonucleoside-diphosphate reductase beta chain: nrdB.
(8) dUDP <=> dUTP. ATP + dUDP <=> ADP + dUTP (R02331, EC 2.7.4.6). Catalysed by nucleoside-diphosphate kinase: ndk.

[Gluconeogenesis, oxaloacetate => fructose-6P (module M00003, complete in this genome)]
(1) Oxaloacetate <=> Phosphoenolpyruvate. ATP + Oxaloacetate <=> ADP + Phosphoenolpyruvate + CO2 (R00341, EC 4.1.1.49). Catalysed by phosphoenolpyruvate carboxykinase (ATP): pckA (AvCA6_05450).
(2) Phosphoenolpyruvate <=> 2-Phospho-D-glycerate. Reaction R00658 (eno-2, eno-1, eno, eno-3, eno-4, eno-5), as in step 9 of module M00001.
(3) 2-Phospho-D-glycerate <=> 3-Phospho-D-glycerate. Reaction R01518 (pgm-1, pgm-2), as in step 8 of module M00001.
(4) 3-Phospho-D-glycerate <=> 3-Phospho-D-glyceroyl phosphate. Reaction R01512 (pgk), as in step 7 of module M00001.
(5) 3-Phospho-D-glyceroyl phosphate <=> D-Glyceraldehyde 3-phosphate. Reaction R01061 (gapB), as in step 6 of module M00001.
(6) D-Glyceraldehyde 3-phosphate <=> Glycerone phosphate. Reaction R01015 (tpiA-2, tpiA-3, tpiA-1), as in step 5 of module M00001.
(7) Glycerone phosphate + D-Glyceraldehyde 3-phosphate <=> D-Fructose 1,6-bisphosphate. Reaction R01068 (fba), as in step 4 of module M00001.
(8) D-Fructose 1,6-bisphosphate <=> D-Fructose 6-phosphate. D-Fructose 1,6-bisphosphate + H2O <=> D-Fructose 6-phosphate + Orthophosphate (R00762, EC 3.1.3.11). Catalysed by fructose-1,6-bisphosphatase I: fbp (AvCA6_45640).

[Benzoate degradation, benzoate => catechol / methylbenzoate => methylcatechol (module M00551, complete in this genome)]
(1) Benzoate <=> (1R,6S)-1,6-Dihydroxycyclohexa-2,4-diene-1-carboxylate. Benzoate + NADH + H+ + Oxygen <=> (1R,6S)-1,6-Dihydroxycyclohexa-2,4-diene-1-carboxylate + NAD+ (R05621, EC 1.14.12.10). Catalysed by benzoate/toluate 1,2-dioxygenase subunit alpha: benA (AvCA6_08590); benzoate/toluate 1,2-dioxygenase subunit beta: benB (AvCA6_08600); benzoate/toluate 1,2-dioxygenase reductase component: benC (AvCA6_08610).
(2) (1R,6S)-1,6-Dihydroxycyclohexa-2,4-diene-1-carboxylate <=> Catechol. (1R,6S)-1,6-Dihydroxycyclohexa-2,4-diene-1-carboxylate + NAD+ <=> Catechol + NADH + CO2 + H+ (R00813, EC 1.3.1.25). Catalysed by dihydroxycyclohexadiene carboxylate dehydrogenase: benD (AvCA6_08620).
(3) New starting compound: Toluate <=> cis-1,2-Dihydroxy-4-methylcyclohexa-3,5-diene-1-carboxylate. Toluate + Oxygen + NADH + H+ <=> cis-1,2-Dihydroxy-4-methylcyclohexa-3,5-diene-1-carboxylate + NAD+ (R05290, EC 1.14.12.-). Catalysed by benzoate/toluate 1,2-dioxygenase subunit alpha: benA; benzoate/toluate 1,2-dioxygenase subunit beta: benB; benzoate/toluate 1,2-dioxygenase reductase component: benC.
(4) cis-1,2-Dihydroxy-4-methylcyclohexa-3,5-diene-1-carboxylate <=> 4-Methylcatechol. cis-1,2-Dihydroxy-4-methylcyclohexa-3,5-diene-1-carboxylate + NAD+ <=> 4-Methylcatechol + CO2 + NADH + H+ (R05292, EC 1.3.1.67). Catalysed by dihydroxycyclohexadiene carboxylate dehydrogenase: benD.
(5) New starting compound: o-Toluate <=> 1,2-Dihydroxy-6-methylcyclohexa-3,5-dienecarboxylate. o-Toluate + Oxygen + NADH + H+ <=> 1,2-Dihydroxy-6-methylcyclohexa-3,5-dienecarboxylate + NAD+ (R05428, EC 1.14.12.-). Catalysed by benzoate/toluate 1,2-dioxygenase subunit alpha: benA; benzoate/toluate 1,2-dioxygenase subunit beta: benB; benzoate/toluate 1,2-dioxygenase reductase component: benC.
(6) 1,2-Dihydroxy-6-methylcyclohexa-3,5-dienecarboxylate <=> 2,3-Dihydroxytoluene. 1,2-Dihydroxy-6-methylcyclohexa-3,5-dienecarboxylate + NAD+ <=> 2,3-Dihydroxytoluene + NADH + CO2 + H+ (R05314, EC 1.3.1.68). Catalysed by dihydroxycyclohexadiene carboxylate dehydrogenase: benD.
(7) New starting compound: m-Methylbenzoate <=> 1,6-Dihydroxy-5-methylcyclohexa-2,4-dienecarboxylate. m-Methylbenzoate + NADH + Oxygen + H+ <=> 1,6-Dihydroxy-5-methylcyclohexa-2,4-dienecarboxylate + NAD+ (R05665, EC 1.14.12.-). Catalysed by benzoate/toluate 1,2-dioxygenase subunit alpha: benA; benzoate/toluate 1,2-dioxygenase subunit beta: benB; benzoate/toluate 1,2-dioxygenase reductase component: benC.
(8) 1,6-Dihydroxy-5-methylcyclohexa-2,4-dienecarboxylate <=> 2,3-Dihydroxytoluene. 1,6-Dihydroxy-5-methylcyclohexa-2,4-dienecarboxylate + NAD+ <=> 2,3-Dihydroxytoluene + CO2 + NADH + H+ (R05309, EC 1.3.1.-). Catalysed by dihydroxycyclohexadiene carboxylate dehydrogenase: benD.

[Siroheme biosynthesis, glutamyl-tRNA => siroheme (module M00846, complete in this genome)]
(1) L-Glutamyl-tRNA(Glu) <=> (S)-4-Amino-5-oxopentanoate. Reaction R04109 (hemA), as in step 2 of module M00121.
(2) (S)-4-Amino-5-oxopentanoate <=> 5-Aminolevulinate. Reaction R02272 (hemL), as in step 3 of module M00121.
(3) 5-Aminolevulinate <=> Porphobilinogen. Reaction R00036 (hemB), as in step 4 of module M00121.
(4) Porphobilinogen <=> Hydroxymethylbilane. Reaction R00084 (hemC), as in step 5 of module M00121.
(5) Hydroxymethylbilane <=> Uroporphyrinogen III. Reaction R03165 (hemD), as in step 6 of module M00121.
(6) Uroporphyrinogen III <=> Precorrin 2. 2 S-Adenosyl-L-methionine + Uroporphyrinogen III <=> 2 S-Adenosyl-L-homocysteine + Precorrin 2 (R03194, EC 2.1.1.107). Catalysed by uroporphyrin-III C-methyltransferase / precorrin-2 dehydrogenase / sirohydrochlorin ferrochelatase: cobA (AvCA6_28170); uroporphyrin-III C-methyltransferase: nasH (AvCA6_23340); uroporphyrin-III C-methyltransferase: AvCA6_47580.
(7) Precorrin 2 <=> Sirohydrochlorin. Precorrin 2 + NAD+ <=> Sirohydrochlorin + NADH + H+ (R03947, EC 1.3.1.76). Catalysed by uroporphyrin-III C-methyltransferase / precorrin-2 dehydrogenase / sirohydrochlorin ferrochelatase: cobA.
(8) Sirohydrochlorin <=> Siroheme. Siroheme + 2 H+ <=> Fe2+ + Sirohydrochlorin (R02864, EC 4.99.1.4). Catalysed by uroporphyrin-III C-methyltransferase / precorrin-2 dehydrogenase / sirohydrochlorin ferrochelatase: cobA.

[PreQ1 biosynthesis, GTP => 7-Aminomethyl-7-deazaguanine (module M00988, complete in this genome)]
(1) GTP <=> Formamidopyrimidine nucleoside triphosphate. Reaction R00428 (folE, AvCA6_29210), as in step 1 of module M00126.
(2) Formamidopyrimidine nucleoside triphosphate <=> 2,5-Diaminopyrimidine nucleoside triphosphate. Reaction R05046 (folE, AvCA6_29210), as in step 2 of module M00126.
(3) 2,5-Diaminopyrimidine nucleoside triphosphate <=> 2,5-Diamino-6-(5'-triphosphoryl-3',4'-trihydroxy-2'-oxopentyl)-amino-4-oxopyrimidine. Reaction R05048 (folE, AvCA6_29210), as in step 3 of module M00126.
(4) 2,5-Diamino-6-(5'-triphosphoryl-3',4'-trihydroxy-2'-oxopentyl)-amino-4-oxopyrimidine <=> 7,8-Dihydroneopterin 3'-triphosphate. Reaction R04639 (folE, AvCA6_29210), as in step 4 of module M00126.
(5) 7,8-Dihydroneopterin 3'-triphosphate <=> 6-Carboxy-5,6,7,8-tetrahydropterin. 7,8-Dihydroneopterin 3'-triphosphate + H2O <=> 6-Carboxy-5,6,7,8-tetrahydropterin + Acetaldehyde + Triphosphate (R09959, EC 4.1.2.50). Catalysed by 6-pyruvoyltetrahydropterin/6-carboxytetrahydropterin synthase: AvCA6_28600, AvCA6_29180.
(6) 6-Carboxy-5,6,7,8-tetrahydropterin <=> 7-Carboxy-7-carbaguanine. 6-Carboxy-5,6,7,8-tetrahydropterin <=> 7-Carboxy-7-carbaguanine + Ammonia (R10002, EC 4.3.99.3). Catalysed by 7-carboxy-7-deazaguanine synthase: AvCA6_36610.
(7) 7-Carboxy-7-carbaguanine <=> 7-Cyano-7-carbaguanine. 2 ATP + Ammonia + 7-Carboxy-7-carbaguanine <=> 2 AMP + 2 Diphosphate + 7-Cyano-7-carbaguanine (R09978, EC 6.3.4.20). Catalysed by 7-cyano-7-deazaguanine synthase: AvCA6_36600.
(8) 7-Cyano-7-carbaguanine <=> 7-Aminomethyl-7-carbaguanine. 7-Aminomethyl-7-carbaguanine + 2 NADP+ <=> 7-Cyano-7-carbaguanine + 2 NADPH + 2 H+ (R07605, EC 1.7.1.13). Catalysed by 7-cyano-7-deazaguanine reductase: queF (AvCA6_15540).

[Methylcitrate cycle (module M00982, complete in this genome)]
(1) Oxaloacetate + Propanoyl-CoA <=> 2-Methylcitrate. 2-Methylcitrate + CoA <=> Propanoyl-CoA + Oxaloacetate + H2O (R00931, EC 2.3.3.5). Catalysed by 2-methylcitrate synthase: prpC.
(2) 2-Methylcitrate <=> 2-Methyl-trans-aconitate. 2-Methylcitrate <=> 2-Methyl-trans-aconitate + H2O (R11263, EC 4.2.1.117). Catalysed by 2-methylcitrate dehydratase (2-methyl-trans-aconitate forming): acnD (AvCA6_23230).
(3) 2-Methyl-trans-aconitate <=> (Z)-But-2-ene-1,2,3-tricarboxylate (R11264, EC 5.3.3.-). Catalysed by 2-methylaconitate isomerase: prpF (AvCA6_23250).
(4) (Z)-But-2-ene-1,2,3-tricarboxylate <=> (2S,3R)-3-Hydroxybutane-1,2,3-tricarboxylate. (2S,3R)-3-Hydroxybutane-1,2,3-tricarboxylate <=> (Z)-But-2-ene-1,2,3-tricarboxylate + H2O (R04425, EC 4.2.1.99). Catalysed by aconitate hydratase 2 / 2-methylisocitrate dehydratase: acnB; aconitate hydratase A / 2-methylisocitrate dehydratase: acnA.
(5) (2S,3R)-3-Hydroxybutane-1,2,3-tricarboxylate <=> Succinate. (2S,3R)-3-Hydroxybutane-1,2,3-tricarboxylate <=> Pyruvate + Succinate (R00409, EC 4.1.3.30). Catalysed by isocitrate/methylisocitrate lyase: AvCA6_28420; methylisocitrate lyase: prpB (AvCA6_23210).
(6) Succinate <=> Fumarate. Reaction R02164 (sdhA, sdhB, sdhC, sdhD), as in step 8 of module M00009.
(7) Fumarate <=> (S)-Malate. Reaction R01082 (fumB, fumC, fumC2), as in step 9 of module M00009.
(8) (S)-Malate <=> Oxaloacetate. Reaction R00361 (mqo, mqo2), as in step 10 of module M00009.

[Pyridoxal phosphate biosynthesis, erythrose-4P => pyridoxal-P (module M00124, complete in this genome)]
(1) D-Erythrose 4-phosphate <=> 4-Phospho-D-erythronate. D-Erythrose 4-phosphate + NAD+ + H2O <=> 4-Phospho-D-erythronate + NADH + H+ (R01825, EC 1.2.1.72). Catalysed by D-erythrose 4-phosphate dehydrogenase: epd (AvCA6_05580).
(2) 4-Phospho-D-erythronate <=> 2-Oxo-3-hydroxy-4-phosphobutanoate. 4-Phospho-D-erythronate + NAD+ <=> 2-Oxo-3-hydroxy-4-phosphobutanoate + NADH + H+ (R04210, EC 1.1.1.290). Catalysed by erythronate-4-phosphate dehydrogenase: AvCA6_29870.
(3) 2-Oxo-3-hydroxy-4-phosphobutanoate <=> O-Phospho-4-hydroxy-L-threonine. O-Phospho-4-hydroxy-L-threonine + 2-Oxoglutarate <=> 2-Oxo-3-hydroxy-4-phosphobutanoate + L-Glutamate (R05085, EC 2.6.1.52). Catalysed by phosphoserine aminotransferase: serC (AvCA6_15820).
(4) O-Phospho-4-hydroxy-L-threonine <=> 2-Amino-3-oxo-4-phosphonooxybutyrate. O-Phospho-4-hydroxy-L-threonine + NAD+ <=> 2-Amino-3-oxo-4-phosphonooxybutyrate + NADH + H+ (R05681, EC 1.1.1.262). Catalysed by 4-hydroxythreonine-4-phosphate dehydrogenase: pdxA (AvCA6_46820).
(5) 2-Amino-3-oxo-4-phosphonooxybutyrate <=> 3-Amino-2-oxopropyl phosphate. 2-Amino-3-oxo-4-phosphonooxybutyrate <=> 3-Amino-2-oxopropyl phosphate + CO2 (R07406, EC 1.1.1.262). Catalysed by 4-hydroxythreonine-4-phosphate dehydrogenase: pdxA.
(6) 3-Amino-2-oxopropyl phosphate <=> Pyridoxine phosphate. 3-Amino-2-oxopropyl phosphate + 1-Deoxy-D-xylulose 5-phosphate <=> Pyridoxine phosphate + Orthophosphate + 2 H2O (R05838, EC 2.6.99.2). Catalysed by pyridoxine 5-phosphate synthase: pdxJ (AvCA6_13830).
(7) Pyridoxine phosphate <=> Pyridoxal phosphate. Pyridoxine phosphate + Oxygen <=> Hydrogen peroxide + Pyridoxal phosphate (R00278, EC 1.4.3.5). Catalysed by pyridoxamine 5'-phosphate oxidase: pdxH2 (AvCA6_19500).

[UDP-MurNAc biosynthesis, Fru-6P => UDP-MurNAc (module M00995, complete in this genome)]
(1) D-Fructose 6-phosphate <=> D-Glucosamine 6-phosphate. L-Glutamine + D-Fructose 6-phosphate <=> L-Glutamate + D-Glucosamine 6-phosphate (R00768, EC 2.6.1.16). Catalysed by glutamine---fructose-6-phosphate transaminase (isomerizing): glmS (AvCA6_51890).
(2) D-Glucosamine 6-phosphate <=> alpha-D-Glucosamine 1-phosphate. alpha-D-Glucosamine 1-phosphate <=> D-Glucosamine 6-phosphate (R02060, EC 5.4.2.10). Catalysed by phosphoglucosamine mutase: glmM (AvCA6_42860).
(3) alpha-D-Glucosamine 1-phosphate <=> N-Acetyl-alpha-D-glucosamine 1-phosphate. Acetyl-CoA + alpha-D-Glucosamine 1-phosphate <=> CoA + N-Acetyl-alpha-D-glucosamine 1-phosphate (R05332, EC 2.3.1.157). Catalysed by bifunctional UDP-N-acetylglucosamine pyrophosphorylase / glucosamine-1-phosphate N-acetyltransferase: AvCA6_51490, glmU (AvCA6_51920).
(4) N-Acetyl-alpha-D-glucosamine 1-phosphate <=> UDP-N-acetyl-alpha-D-glucosamine. UTP + N-Acetyl-alpha-D-glucosamine 1-phosphate <=> Diphosphate + UDP-N-acetyl-alpha-D-glucosamine (R00416, EC 2.7.7.23). Catalysed by bifunctional UDP-N-acetylglucosamine pyrophosphorylase / glucosamine-1-phosphate N-acetyltransferase: AvCA6_51490, glmU.
(5) UDP-N-acetyl-alpha-D-glucosamine <=> UDP-N-acetyl-3-(1-carboxyvinyl)-D-glucosamine. Phosphoenolpyruvate + UDP-N-acetyl-alpha-D-glucosamine <=> UDP-N-acetyl-3-(1-carboxyvinyl)-D-glucosamine + Orthophosphate (R00660, EC 2.5.1.7). Catalysed by UDP-N-acetylglucosamine 1-carboxyvinyltransferase: murA (AvCA6_12910).
(6) UDP-N-acetyl-3-(1-carboxyvinyl)-D-glucosamine <=> UDP-N-acetylmuramate. UDP-N-acetylmuramate + NAD+ <=> UDP-N-acetyl-3-(1-carboxyvinyl)-D-glucosamine + NADH + H+ (R03191, EC 1.3.1.98). Catalysed by UDP-N-acetylmuramate dehydrogenase: murB (AvCA6_14800). Alternatively: UDP-N-acetylmuramate + NADP+ <=> UDP-N-acetyl-3-(1-carboxyvinyl)-D-glucosamine + NADPH + H+ (R03192, EC 1.3.1.98). Catalysed by UDP-N-acetylmuramate dehydrogenase: murB.

[Tryptophan biosynthesis, chorismate => tryptophan (module M00023, complete in this genome)]
(1) Chorismate <=> Anthranilate. Chorismate + Ammonia <=> Anthranilate + Pyruvate + H2O (R00985, EC 4.1.3.27). Catalysed by anthranilate synthase component I: trpE (AvCA6_46640); anthranilate synthase component II: trpGD (AvCA6_46130). Alternatively: Chorismate + L-Glutamine <=> Anthranilate + Pyruvate + L-Glutamate (R00986, EC 4.1.3.27). Catalysed by anthranilate synthase component I: trpE; anthranilate synthase component II: trpGD.
(2) Anthranilate <=> N-(5-Phospho-D-ribosyl)anthranilate. N-(5-Phospho-D-ribosyl)anthranilate + Diphosphate <=> Anthranilate + 5-Phospho-alpha-D-ribose 1-diphosphate (R01073, EC 2.4.2.18). Catalysed by anthranilate phosphoribosyltransferase: trpD (AvCA6_46120).
(3) N-(5-Phospho-D-ribosyl)anthranilate <=> 1-(2-Carboxyphenylamino)-1-deoxy-D-ribulose 5-phosphate (R03509, EC 5.3.1.24). Catalysed by phosphoribosylanthranilate isomerase: trpF (AvCA6_34210).
(4) 1-(2-Carboxyphenylamino)-1-deoxy-D-ribulose 5-phosphate <=> Indoleglycerol phosphate. 1-(2-Carboxyphenylamino)-1-deoxy-D-ribulose 5-phosphate <=> Indoleglycerol phosphate + CO2 + H2O (R03508, EC 4.1.1.48). Catalysed by indole-3-glycerol phosphate synthase: trpC (AvCA6_46110).
(5) Indoleglycerol phosphate <=> L-Tryptophan. L-Serine + Indoleglycerol phosphate <=> L-Tryptophan + D-Glyceraldehyde 3-phosphate + H2O (R02722, EC 4.2.1.20). Catalysed by tryptophan synthase alpha chain: trpA (AvCA6_02130); tryptophan synthase beta chain: trpB (AvCA6_02120).

[Ornithine biosynthesis, glutamate => ornithine (module M00028, complete in this genome)]
(1) L-Glutamate <=> N-Acetyl-L-glutamate. Acetyl-CoA + L-Glutamate <=> CoA + N-Acetyl-L-glutamate (R00259, EC 2.3.1.1). Catalysed by glutamate N-acetyltransferase / amino-acid N-acetyltransferase: argJ (AvCA6_13350); amino-acid N-acetyltransferase: argA (AvCA6_04920); N-acetylglutamate synthase: AvCA6_12020.
(2) N-Acetyl-L-glutamate <=> N-Acetyl-L-glutamate 5-phosphate. ATP + N-Acetyl-L-glutamate <=> ADP + N-Acetyl-L-glutamate 5-phosphate (R02649, EC 2.7.2.8). Catalysed by acetylglutamate kinase: argB (AvCA6_02900).
(3) N-Acetyl-L-glutamate 5-phosphate <=> N-Acetyl-L-glutamate 5-semialdehyde. N-Acetyl-L-glutamate 5-semialdehyde + Orthophosphate + NADP+ <=> N-Acetyl-L-glutamate 5-phosphate + NADPH + H+ (R03443, EC 1.2.1.38). Catalysed by N-acetyl-gamma-glutamyl-phosphate reductase: argC (AvCA6_46040).
